A KEGG organism pathway
Organism: Salimicrobium jeotgali (Prokaryotes > Bacteria > Bacilli > Salimicrobium)
Genes are placed on KEGG's reference pathway by orthology. The organism may not use every step.

Reaction sequence 1:
1. Acetyl-[acyl-carrier protein] + Malonyl-[acyl-carrier protein] => Acetoacetyl-[acp]. Acetyl-[acyl-carrier protein] + Malonyl-[acyl-carrier protein] <=> Acetoacetyl-[acp] + CO2 + Acyl-carrier protein (R04355, EC 2.3.1.179). Catalysed by 3-oxoacyl-[acyl-carrier-protein] synthase II: AAV35_009260, AAV35_011075.
2. Acetoacetyl-[acp] => (3R)-3-Hydroxybutanoyl-[acyl-carrier protein]. (3R)-3-Hydroxybutanoyl-[acyl-carrier protein] + NADP+ <=> Acetoacetyl-[acp] + NADPH + H+ (R04533, EC 1.1.1.100). Catalysed by 3-oxoacyl-[acyl-carrier protein] reductase: AAV35_006800, AAV35_007235, AAV35_012060.
3. (3R)-3-Hydroxybutanoyl-[acyl-carrier protein] => But-2-enoyl-[acyl-carrier protein]. (3R)-3-Hydroxybutanoyl-[acyl-carrier protein] <=> But-2-enoyl-[acyl-carrier protein] + H2O (R04428, EC 4.2.1.59). Catalysed by 3-hydroxyacyl-[acyl-carrier-protein] dehydratase: AAV35_002340.
4. But-2-enoyl-[acyl-carrier protein] => Butyryl-[acp]. Butyryl-[acp] + NAD+ <=> But-2-enoyl-[acyl-carrier protein] + NADH + H+ (R04429, EC 1.3.1.9). Catalysed by enoyl-[acyl-carrier protein] reductase I: AAV35_009145. Alternatively: Butyryl-[acp] + NADP+ <=> But-2-enoyl-[acyl-carrier protein] + NADPH + H+ (R04430, EC 1.3.1.10). Catalysed by enoyl-[acyl-carrier protein] reductase I: AAV35_009145.
5. Butyryl-[acp] + Malonyl-[acyl-carrier protein] => 3-Oxohexanoyl-[acp]. Butyryl-[acp] + Malonyl-[acyl-carrier protein] <=> 3-Oxohexanoyl-[acp] + CO2 + Acyl-carrier protein (R04952, EC 2.3.1.179). Catalysed by 3-oxoacyl-[acyl-carrier-protein] synthase II: AAV35_009260, AAV35_011075.
6. 3-Oxohexanoyl-[acp] => (3R)-3-Hydroxyhexanoyl-[acyl-carrier protein]. (3R)-3-Hydroxyhexanoyl-[acyl-carrier protein] + NADP+ <=> 3-Oxohexanoyl-[acp] + NADPH + H+ (R04953, EC 1.1.1.100). Catalysed by 3-oxoacyl-[acyl-carrier protein] reductase: AAV35_006800, AAV35_007235, AAV35_012060.
7. (3R)-3-Hydroxyhexanoyl-[acyl-carrier protein] => trans-Hex-2-enoyl-[acp]. (3R)-3-Hydroxyhexanoyl-[acyl-carrier protein] <=> trans-Hex-2-enoyl-[acp] + H2O (R04954, EC 4.2.1.59). Catalysed by 3-hydroxyacyl-[acyl-carrier-protein] dehydratase: AAV35_002340.
8. trans-Hex-2-enoyl-[acp] => Hexanoyl-[acp]. Hexanoyl-[acp] + NAD+ <=> trans-Hex-2-enoyl-[acp] + NADH + H+ (R04955, EC 1.3.1.9). Catalysed by enoyl-[acyl-carrier protein] reductase I: AAV35_009145. Alternatively: Hexanoyl-[acp] + NADP+ <=> trans-Hex-2-enoyl-[acp] + NADPH + H+ (R04956, EC 1.3.1.10). Catalysed by enoyl-[acyl-carrier protein] reductase I: AAV35_009145.
9. Hexanoyl-[acp] + Malonyl-[acyl-carrier protein] => 3-Oxooctanoyl-[acp]. Hexanoyl-[acp] + Malonyl-[acyl-carrier protein] <=> 3-Oxooctanoyl-[acp] + CO2 + Acyl-carrier protein (R04957, EC 2.3.1.179). Catalysed by 3-oxoacyl-[acyl-carrier-protein] synthase II: AAV35_009260, AAV35_011075.
10. 3-Oxooctanoyl-[acp] => (3R)-3-Hydroxyoctanoyl-[acyl-carrier protein]. (3R)-3-Hydroxyoctanoyl-[acyl-carrier protein] + NADP+ <=> 3-Oxooctanoyl-[acp] + NADPH + H+ (R04536, EC 1.1.1.100). Catalysed by 3-oxoacyl-[acyl-carrier protein] reductase: AAV35_006800, AAV35_007235, AAV35_012060.
11. (3R)-3-Hydroxyoctanoyl-[acyl-carrier protein] => trans-Oct-2-enoyl-[acp]. (3R)-3-Hydroxyoctanoyl-[acyl-carrier protein] <=> trans-Oct-2-enoyl-[acp] + H2O (R04537, EC 4.2.1.59). Catalysed by 3-hydroxyacyl-[acyl-carrier-protein] dehydratase: AAV35_002340.
12. trans-Oct-2-enoyl-[acp] => Octanoyl-[acp]. Octanoyl-[acp] + NAD+ <=> trans-Oct-2-enoyl-[acp] + NADH + H+ (R04958, EC 1.3.1.9). Catalysed by enoyl-[acyl-carrier protein] reductase I: AAV35_009145. Alternatively: Octanoyl-[acp] + NADP+ <=> trans-Oct-2-enoyl-[acp] + NADPH + H+ (R04959, EC 1.3.1.10). Catalysed by enoyl-[acyl-carrier protein] reductase I: AAV35_009145.
13. Octanoyl-[acp] + Malonyl-[acyl-carrier protein] => 3-Oxodecanoyl-[acp]. Octanoyl-[acp] + Malonyl-[acyl-carrier protein] <=> 3-Oxodecanoyl-[acp] + CO2 + Acyl-carrier protein (R04960, EC 2.3.1.179). Catalysed by 3-oxoacyl-[acyl-carrier-protein] synthase II: AAV35_009260, AAV35_011075.
14. 3-Oxodecanoyl-[acp] => (3R)-3-Hydroxydecanoyl-[acyl-carrier protein]. (3R)-3-Hydroxydecanoyl-[acyl-carrier protein] + NADP+ <=> 3-Oxodecanoyl-[acp] + NADPH (R04534, EC 1.1.1.100). Catalysed by 3-oxoacyl-[acyl-carrier protein] reductase: AAV35_006800, AAV35_007235, AAV35_012060.
15. (3R)-3-Hydroxydecanoyl-[acyl-carrier protein] => trans-Dec-2-enoyl-[acp]. (3R)-3-Hydroxydecanoyl-[acyl-carrier protein] <=> trans-Dec-2-enoyl-[acp] + H2O (R04535, EC 4.2.1.59). Catalysed by 3-hydroxyacyl-[acyl-carrier-protein] dehydratase: AAV35_002340.
16. trans-Dec-2-enoyl-[acp] => Decanoyl-[acp]. Decanoyl-[acp] + NAD+ <=> trans-Dec-2-enoyl-[acp] + NADH + H+ (R04961, EC 1.3.1.9). Catalysed by enoyl-[acyl-carrier protein] reductase I: AAV35_009145. Alternatively: Decanoyl-[acp] + NADP+ <=> trans-Dec-2-enoyl-[acp] + NADPH + H+ (R04962, EC 1.3.1.10). Catalysed by enoyl-[acyl-carrier protein] reductase I: AAV35_009145.
17. Decanoyl-[acp] + Malonyl-[acyl-carrier protein] => 3-Oxododecanoyl-[acp]. Decanoyl-[acp] + Malonyl-[acyl-carrier protein] <=> 3-Oxododecanoyl-[acp] + CO2 + Acyl-carrier protein (R04963, EC 2.3.1.179). Catalysed by 3-oxoacyl-[acyl-carrier-protein] synthase II: AAV35_009260, AAV35_011075.
18. 3-Oxododecanoyl-[acp] => (3R)-3-Hydroxydodecanoyl-[acyl-carrier protein]. (3R)-3-Hydroxydodecanoyl-[acyl-carrier protein] + NADP+ <=> 3-Oxododecanoyl-[acp] + NADPH + H+ (R04964, EC 1.1.1.100). Catalysed by 3-oxoacyl-[acyl-carrier protein] reductase: AAV35_006800, AAV35_007235, AAV35_012060.
19. (3R)-3-Hydroxydodecanoyl-[acyl-carrier protein] => trans-Dodec-2-enoyl-[acp]. (3R)-3-Hydroxydodecanoyl-[acyl-carrier protein] <=> trans-Dodec-2-enoyl-[acp] + H2O (R04965, EC 4.2.1.59). Catalysed by 3-hydroxyacyl-[acyl-carrier-protein] dehydratase: AAV35_002340.
20. trans-Dodec-2-enoyl-[acp] => Dodecanoyl-[acyl-carrier protein]. Dodecanoyl-[acyl-carrier protein] + NAD+ <=> trans-Dodec-2-enoyl-[acp] + NADH + H+ (R04724, EC 1.3.1.9). Catalysed by enoyl-[acyl-carrier protein] reductase I: AAV35_009145. Alternatively: Dodecanoyl-[acyl-carrier protein] + NADP+ <=> trans-Dodec-2-enoyl-[acp] + NADPH + H+ (R04725, EC 1.3.1.10). Catalysed by enoyl-[acyl-carrier protein] reductase I: AAV35_009145.
21. Dodecanoyl-[acyl-carrier protein] + Malonyl-[acyl-carrier protein] => 3-Oxotetradecanoyl-[acp]. Dodecanoyl-[acyl-carrier protein] + Malonyl-[acyl-carrier protein] <=> 3-Oxotetradecanoyl-[acp] + CO2 + Acyl-carrier protein (R04726, EC 2.3.1.179). Catalysed by 3-oxoacyl-[acyl-carrier-protein] synthase II: AAV35_009260, AAV35_011075.
22. 3-Oxotetradecanoyl-[acp] => (3R)-3-Hydroxytetradecanoyl-[acyl-carrier protein]. (3R)-3-Hydroxytetradecanoyl-[acyl-carrier protein] + NADP+ <=> 3-Oxotetradecanoyl-[acp] + NADPH + H+ (R04566, EC 1.1.1.100). Catalysed by 3-oxoacyl-[acyl-carrier protein] reductase: AAV35_006800, AAV35_007235, AAV35_012060.
23. (3R)-3-Hydroxytetradecanoyl-[acyl-carrier protein] => trans-Tetradec-2-enoyl-[acp]. (3R)-3-Hydroxytetradecanoyl-[acyl-carrier protein] <=> trans-Tetradec-2-enoyl-[acp] + H2O (R04568, EC 4.2.1.59). Catalysed by 3-hydroxyacyl-[acyl-carrier-protein] dehydratase: AAV35_002340.
24. trans-Tetradec-2-enoyl-[acp] => Tetradecanoyl-[acp]. Tetradecanoyl-[acp] + NAD+ <=> trans-Tetradec-2-enoyl-[acp] + NADH + H+ (R04966, EC 1.3.1.9). Catalysed by enoyl-[acyl-carrier protein] reductase I: AAV35_009145. Alternatively: Tetradecanoyl-[acp] + NADP+ <=> trans-Tetradec-2-enoyl-[acp] + NADPH + H+ (R04967, EC 1.3.1.10). Catalysed by enoyl-[acyl-carrier protein] reductase I: AAV35_009145.
25. Tetradecanoyl-[acp] + Malonyl-[acyl-carrier protein] => 3-Oxohexadecanoyl-[acp]. Tetradecanoyl-[acp] + Malonyl-[acyl-carrier protein] <=> 3-Oxohexadecanoyl-[acp] + CO2 + Acyl-carrier protein (R04968, EC 2.3.1.179). Catalysed by 3-oxoacyl-[acyl-carrier-protein] synthase II: AAV35_009260, AAV35_011075.
26. 3-Oxohexadecanoyl-[acp] => (3R)-3-Hydroxypalmitoyl-[acyl-carrier protein]. (3R)-3-Hydroxypalmitoyl-[acyl-carrier protein] + NADP+ <=> 3-Oxohexadecanoyl-[acp] + NADPH + H+ (R04543, EC 1.1.1.100). Catalysed by 3-oxoacyl-[acyl-carrier protein] reductase: AAV35_006800, AAV35_007235, AAV35_012060.
27. (3R)-3-Hydroxypalmitoyl-[acyl-carrier protein] => trans-Hexadec-2-enoyl-[acp]. (3R)-3-Hydroxypalmitoyl-[acyl-carrier protein] <=> trans-Hexadec-2-enoyl-[acp] + H2O (R04544, EC 4.2.1.59). Catalysed by 3-hydroxyacyl-[acyl-carrier-protein] dehydratase: AAV35_002340.
28. trans-Hexadec-2-enoyl-[acp] => Hexadecanoyl-[acp]. Hexadecanoyl-[acp] + NAD+ <=> trans-Hexadec-2-enoyl-[acp] + NADH + H+ (R04969, EC 1.3.1.9). Catalysed by enoyl-[acyl-carrier protein] reductase I: AAV35_009145. Alternatively: Hexadecanoyl-[acp] + NADP+ <=> trans-Hexadec-2-enoyl-[acp] + NADPH + H+ (R04970, EC 1.3.1.10). Catalysed by enoyl-[acyl-carrier protein] reductase I: AAV35_009145.

Reaction sequence 2 (genes listed for only part of it):
1. Palmitoyl-CoA => trans-Hexadec-2-enoyl-CoA. Palmitoyl-CoA + FAD <=> trans-Hexadec-2-enoyl-CoA + FADH2 (R01279, EC 1.3.8.7). Catalysed by acyl-CoA dehydrogenase: AAV35_010310, AAV35_011595.
2. trans-Hexadec-2-enoyl-CoA <=> (S)-3-Hydroxyhexadecanoyl-CoA. (S)-3-Hydroxyhexadecanoyl-CoA <=> trans-Hexadec-2-enoyl-CoA + H2O (R04738, EC 4.2.1.17). Catalysed by enoyl-CoA hydratase: AAV35_004845.
3. (S)-3-Hydroxyhexadecanoyl-CoA <=> 3-Oxopalmitoyl-CoA. (S)-3-Hydroxyhexadecanoyl-CoA + NAD+ <=> 3-Oxopalmitoyl-CoA + NADH + H+ (R04737, EC 1.1.1.35). Catalysed by 3-hydroxyacyl-CoA dehydrogenase: AAV35_003625.
4. 3-Oxopalmitoyl-CoA <=> Tetradecanoyl-CoA + Acetyl-CoA. Tetradecanoyl-CoA + Acetyl-CoA <=> CoA + 3-Oxopalmitoyl-CoA (R03991, EC 2.3.1.16). Catalysed by acetyl-CoA acyltransferase: AAV35_003630, AAV35_012345.
5. Tetradecanoyl-CoA => trans-Tetradec-2-enoyl-CoA. Tetradecanoyl-CoA + FAD <=> trans-Tetradec-2-enoyl-CoA + FADH2 (R03990, EC 1.3.8.7). Catalysed by acyl-CoA dehydrogenase: AAV35_010310, AAV35_011595.
6. trans-Tetradec-2-enoyl-CoA <=> (S)-3-Hydroxytetradecanoyl-CoA. (S)-3-Hydroxytetradecanoyl-CoA <=> trans-Tetradec-2-enoyl-CoA + H2O (R04740, EC 4.2.1.17). Catalysed by enoyl-CoA hydratase: AAV35_004845.
7. (S)-3-Hydroxytetradecanoyl-CoA <=> 3-Oxotetradecanoyl-CoA. (S)-3-Hydroxytetradecanoyl-CoA + NAD+ <=> 3-Oxotetradecanoyl-CoA + NADH (R04739, EC 1.1.1.35). Catalysed by 3-hydroxyacyl-CoA dehydrogenase: AAV35_003625.
8. 3-Oxotetradecanoyl-CoA <=> Lauroyl-CoA + Acetyl-CoA. Lauroyl-CoA + Acetyl-CoA <=> CoA + 3-Oxotetradecanoyl-CoA (R03858, EC 2.3.1.16). Catalysed by acetyl-CoA acyltransferase: AAV35_003630, AAV35_012345.
9. Lauroyl-CoA => 2-trans-Dodecenoyl-CoA. Lauroyl-CoA + FAD <=> 2-trans-Dodecenoyl-CoA + FADH2 (R03857, EC 1.3.8.7). Catalysed by acyl-CoA dehydrogenase: AAV35_010310, AAV35_011595.
10. 2-trans-Dodecenoyl-CoA <=> (S)-3-Hydroxydodecanoyl-CoA. (S)-3-Hydroxydodecanoyl-CoA <=> 2-trans-Dodecenoyl-CoA + H2O (R04170, EC 4.2.1.17). Catalysed by enoyl-CoA hydratase: AAV35_004845.
11. (S)-3-Hydroxydodecanoyl-CoA <=> 3-Oxododecanoyl-CoA. (S)-3-Hydroxydodecanoyl-CoA + NAD+ <=> 3-Oxododecanoyl-CoA + NADH + H+ (R04741, EC 1.1.1.35). Catalysed by 3-hydroxyacyl-CoA dehydrogenase: AAV35_003625.
12. 3-Oxododecanoyl-CoA <=> Decanoyl-CoA + Acetyl-CoA. Decanoyl-CoA + Acetyl-CoA <=> CoA + 3-Oxododecanoyl-CoA (R04742, EC 2.3.1.16). Catalysed by acetyl-CoA acyltransferase: AAV35_003630, AAV35_012345.
13. Decanoyl-CoA => trans-Dec-2-enoyl-CoA. Decanoyl-CoA + FAD <=> trans-Dec-2-enoyl-CoA + FADH2 (R04754, EC 1.3.8.7). Catalysed by acyl-CoA dehydrogenase: AAV35_010310, AAV35_011595.
14. trans-Dec-2-enoyl-CoA <=> (S)-Hydroxydecanoyl-CoA. (S)-Hydroxydecanoyl-CoA <=> trans-Dec-2-enoyl-CoA + H2O (R04744, EC 4.2.1.17). Catalysed by enoyl-CoA hydratase: AAV35_004845.
15. (S)-Hydroxydecanoyl-CoA <=> 3-Oxodecanoyl-CoA. (S)-Hydroxydecanoyl-CoA + NAD+ <=> 3-Oxodecanoyl-CoA + NADH + H+ (R04743, EC 1.1.1.35). Catalysed by 3-hydroxyacyl-CoA dehydrogenase: AAV35_003625.
16. 3-Oxodecanoyl-CoA <=> Octanoyl-CoA + Acetyl-CoA. Octanoyl-CoA + Acetyl-CoA <=> CoA + 3-Oxodecanoyl-CoA (R03778, EC 2.3.1.16). Catalysed by acetyl-CoA acyltransferase: AAV35_003630, AAV35_012345.
17. Octanoyl-CoA => trans-Oct-2-enoyl-CoA. Octanoyl-CoA + FAD <=> trans-Oct-2-enoyl-CoA + FADH2 (R03777, EC 1.3.8.7). Catalysed by acyl-CoA dehydrogenase: AAV35_010310, AAV35_011595.
18. trans-Oct-2-enoyl-CoA <=> (S)-3-Hydroxyoctanoyl-CoA. (S)-3-Hydroxyoctanoyl-CoA <=> trans-Oct-2-enoyl-CoA + H2O (R04746, EC 4.2.1.17). Catalysed by enoyl-CoA hydratase: AAV35_004845.
19. (S)-3-Hydroxyoctanoyl-CoA <=> 3-Oxooctanoyl-CoA. (S)-3-Hydroxyoctanoyl-CoA + NAD+ <=> 3-Oxooctanoyl-CoA + NADH + H+ (R04745, EC 1.1.1.35). Catalysed by 3-hydroxyacyl-CoA dehydrogenase: AAV35_003625.
20. 3-Oxooctanoyl-CoA <=> Hexanoyl-CoA + Acetyl-CoA. Hexanoyl-CoA + Acetyl-CoA <=> CoA + 3-Oxooctanoyl-CoA (R04747, EC 2.3.1.16). Catalysed by acetyl-CoA acyltransferase: AAV35_003630, AAV35_012345.
21. Hexanoyl-CoA => trans-Hex-2-enoyl-CoA. Hexanoyl-CoA + FAD <=> trans-Hex-2-enoyl-CoA + FADH2 (R04751, EC 1.3.8.1, 1.3.8.7). Catalysed by butyryl-CoA dehydrogenase: AAV35_002160; acyl-CoA dehydrogenase: AAV35_010310, AAV35_011595.
22. trans-Hex-2-enoyl-CoA <=> (S)-Hydroxyhexanoyl-CoA. Reaction R04749. No gene is listed for this step.
23. (S)-Hydroxyhexanoyl-CoA <=> 3-Oxohexanoyl-CoA. (S)-Hydroxyhexanoyl-CoA + NAD+ <=> 3-Oxohexanoyl-CoA + NADH + H+ (R04748, EC 1.1.1.35). Catalysed by 3-hydroxyacyl-CoA dehydrogenase: AAV35_003625.
24. 3-Oxohexanoyl-CoA <=> Butanoyl-CoA + Acetyl-CoA. Acetyl-CoA + Butanoyl-CoA <=> CoA + 3-Oxohexanoyl-CoA (R01177, EC 2.3.1.16, 2.3.1.9). Catalysed by acetyl-CoA C-acetyltransferase: AAV35_002145; acetyl-CoA acyltransferase: AAV35_003630, AAV35_012345.
25. Butanoyl-CoA <=> Crotonoyl-CoA. Butanoyl-CoA + FAD <=> FADH2 + Crotonoyl-CoA (R01175, EC 1.3.8.1, 1.3.8.7). Catalysed by butyryl-CoA dehydrogenase: AAV35_002160; acyl-CoA dehydrogenase: AAV35_010310, AAV35_011595.
26. Crotonoyl-CoA <=> (S)-3-Hydroxybutanoyl-CoA. (S)-3-Hydroxybutanoyl-CoA <=> Crotonoyl-CoA + H2O (R03026, EC 4.2.1.17). Catalysed by enoyl-CoA hydratase: AAV35_004845.
27. (S)-3-Hydroxybutanoyl-CoA <=> Acetoacetyl-CoA. (S)-3-Hydroxybutanoyl-CoA + NAD+ <=> Acetoacetyl-CoA + NADH + H+ (R01975, EC 1.1.1.35). Catalysed by 3-hydroxyacyl-CoA dehydrogenase: AAV35_003625.
28. Acetoacetyl-CoA <=> Acetyl-CoA. 2 Acetyl-CoA <=> CoA + Acetoacetyl-CoA (R00238, EC 2.3.1.16, 2.3.1.9). Catalysed by acetyl-CoA C-acetyltransferase: AAV35_002145; acetyl-CoA acyltransferase: AAV35_003630, AAV35_012345.

Reaction sequence 3 (genes listed for only part of it):
1. Acetyl-CoA => Malonyl-CoA. ATP + Acetyl-CoA + HCO3- <=> ADP + Orthophosphate + Malonyl-CoA (R00742, EC 6.4.1.2). Catalysed by acetyl-CoA carboxylase, biotin carboxylase subunit: AAV35_005705, AAV35_008580; acetyl-CoA carboxylase carboxyl transferase subunit alpha: AAV35_004655; acetyl-CoA carboxylase carboxyl transferase subunit beta: AAV35_004650; acetyl-CoA carboxylase biotin carboxyl carrier protein: AAV35_005700, AAV35_008575.
2. Malonyl-CoA => Malonyl-[acyl-carrier protein]. Malonyl-CoA + Acyl-carrier protein <=> CoA + Malonyl-[acyl-carrier protein] (R01626, EC 2.3.1.39). Catalysed by [acyl-carrier-protein] S-malonyltransferase: AAV35_007240.
3. From the substrate of step 1: Acetyl-CoA => Acetyl-[acyl-carrier protein]. Reaction R01624. No gene is listed for this step.
4. Acetyl-[acyl-carrier protein] + Malonyl-[acyl-carrier protein] => Acetoacetyl-[acp]. Reaction R04355 (AAV35_009260, AAV35_011075), as in step 1 of reaction sequence 1.
Alternative to steps 3-4: Acetyl-CoA + Malonyl-[acyl-carrier protein] => Acetoacetyl-[acp]. Acetyl-CoA + Malonyl-[acyl-carrier protein] <=> Acetoacetyl-[acp] + CoA + CO2 (R10707, EC 2.3.1.180). Catalysed by 3-oxoacyl-[acyl-carrier-protein] synthase III: AAV35_009265.

Further reactions:
Hexadecanoic acid => Palmitoyl-CoA. ATP + Hexadecanoic acid + CoA <=> AMP + Palmitoyl-CoA + Diphosphate (R01280, EC 6.2.1.3). Catalysed by long-chain-fatty-acid---CoA ligase: AAV35_004835, AAV35_009385, AAV35_011585.
Hexadecanoyl-[acp] => 3-Oxostearoyl-[acp]. Hexadecanoyl-[acp] + Malonyl-[acyl-carrier protein] <=> 3-Oxostearoyl-[acp] + Acyl-carrier protein + CO2 (R07762, EC 2.3.1.179). Catalysed by 3-oxoacyl-[acyl-carrier-protein] synthase II: AAV35_009260, AAV35_011075.
3-Oxostearoyl-[acp] => (3R)-3-Hydroxyoctadecanoyl-[acyl-carrier protein]. 3-Oxostearoyl-[acp] + NADPH + H+ <=> (3R)-3-Hydroxyoctadecanoyl-[acyl-carrier protein] + NADP+ (R07763, EC 1.1.1.100). Catalysed by 3-oxoacyl-[acyl-carrier protein] reductase: AAV35_006800, AAV35_007235, AAV35_012060.
(3R)-3-Hydroxyoctadecanoyl-[acyl-carrier protein] => (2E)-Octadecenoyl-[acp]. (3R)-3-Hydroxyoctadecanoyl-[acyl-carrier protein] <=> (2E)-Octadecenoyl-[acp] + H2O (R07764, EC 2.3.1.-, 4.2.1.-). Catalysed by 3-hydroxyacyl-[acyl-carrier-protein] dehydratase: AAV35_002340.
(2E)-Octadecenoyl-[acp] => Octadecanoyl-[acyl-carrier protein]. (2E)-Octadecenoyl-[acp] + NADH + H+ <=> Octadecanoyl-[acyl-carrier protein] + NAD+ (R07765, EC 1.3.1.9). Catalysed by enoyl-[acyl-carrier protein] reductase I: AAV35_009145.

The pathway described above: Fatty acid metabolism - Salimicrobium jeotgali
KEGG pathway sje01212
Class: Pathway map

Modules complete in this genome:
beta-Oxidation, acyl-CoA synthesis (M00086)
Fatty acid biosynthesis, initiation (M00082)
Fatty acid biosynthesis, elongation (M00083)
beta-Oxidation (M00087)
